Pentose phosphate pathway in Blautia torques ERR1204037
Subsystem of AGORA2 Blautia torques ERR1204037, a genome-scale metabolic model of Blautia torques ERR1204037, version 2.01. It holds 14 reactions and 20 genes.

reaction | equation | compartment | EC | gene rule | PMID
Phosphopentomutase | alpha-D-Ribose 1-phosphate ⇌ alpha-D-Ribose 5-phosphate | cytosol | 5.4.2.-, 5.4.2.2, 5.4.2.7 | ERR1204037.contigs.RAST.CDS.527 | -
Phosphoribosylpyrophosphate Synthetase | ATP + alpha-D-Ribose 5-phosphate ⇌ AMP + H+ + 5-Phospho-alpha-D-ribose 1-diphosphate | cytosol | 2.7.6.1 | ERR1204037.contigs.RAST.CDS.1521 or ERR1204037.contigs.RAST.CDS.1366 | -
Ribose-5-Phosphate Isomerase | alpha-D-Ribose 5-phosphate ⇌ D-ribulose 5-phosphate(2-) | cytosol | 5.3.1.6 | ERR1204037.contigs.RAST.CDS.393 | -
Ribulose 5-Phosphate 3-Epimerase | D-ribulose 5-phosphate(2-) ⇌ D-xylulose 5-phosphate(2-) | cytosol | 5.1.3.1 | ERR1204037.contigs.RAST.CDS.1673 | -
Transketolase | alpha-D-Ribose 5-phosphate + D-xylulose 5-phosphate(2-) ⇌ Glyceraldehyde 3-phosphate + Sedoheptulose 7-phosphate | cytosol | 2.2.1.1 | (ERR1204037.contigs.RAST.CDS.2055 or ERR1204037.contigs.RAST.CDS.51) or (ERR1204037.contigs.RAST.CDS.52 or ERR1204037.contigs.RAST.CDS.2056) | -
2-Deoxy-D-ribose-5-phosphate acetaldehyde-lyase | 2-deoxy-D-ribose 5-phosphate(2-) ⇌ Acetaldehyde + Glyceraldehyde 3-phosphate | cytosol | 4.1.2.4 | ERR1204037.contigs.RAST.CDS.1850 | -
Transaldolase | Glyceraldehyde 3-phosphate + Sedoheptulose 7-phosphate ⇌ D-Erythrose 4-phosphate + D-Fructose 6-phosphate | cytosol | 2.2.1.2 | ERR1204037.contigs.RAST.CDS.416 or ERR1204037.contigs.RAST.CDS.53 | -
Sedoheptulose 1,7-bisphosphate D-glyceraldehyde-3-phosphate-lyase | Sedoheptulose 1,7-bisphosphate ⇌ Dihydroxyacetone phosphate + D-Erythrose 4-phosphate | cytosol | 4.1.2.13 | ERR1204037.contigs.RAST.CDS.1494 | -
Transketolase | D-Erythrose 4-phosphate + D-xylulose 5-phosphate(2-) ⇌ D-Fructose 6-phosphate + Glyceraldehyde 3-phosphate | cytosol | 2.2.1.1 | (ERR1204037.contigs.RAST.CDS.2055 or ERR1204037.contigs.RAST.CDS.51) or (ERR1204037.contigs.RAST.CDS.2056 or ERR1204037.contigs.RAST.CDS.52) | -
ATPSedoheptulose 7-phosphate 1-phosphotransferase | ATP + Sedoheptulose 7-phosphate → ADP + H+ + Sedoheptulose 1,7-bisphosphate | cytosol | 2.7.1.11 | ERR1204037.contigs.RAST.CDS.2161 or ERR1204037.contigs.RAST.CDS.516 or ERR1204037.contigs.RAST.CDS.58 | -
D-Ribulokinase | ATP + D-ribulose → ADP + H+ + D-ribulose 5-phosphate(2-) | cytosol | 2.7.1.47 | ERR1204037.contigs.RAST.CDS.863 | -
L-ribulokinase (L-ribulose) | ATP + L-Ribulose → ADP + H+ + L-Ribulose 5-phosphate | cytosol | 2.7.1.16 | ERR1204037.contigs.RAST.CDS.863 | -
Xylulokinase | ATP + D-xylulose → ADP + H+ + D-xylulose 5-phosphate(2-) | cytosol | 2.7.1.17 | ERR1204037.contigs.RAST.CDS.723 or ERR1204037.contigs.RAST.CDS.1460 or ERR1204037.contigs.RAST.CDS.1226 | -
2-Deoxy-D-Ribose 1-Phosphate 1, 5-Phosphomutase Ec:5.4.2.7 | 2-Deoxy-D-ribose 1-phosphate ⇌ 2-deoxy-D-ribose 5-phosphate(2-) | cytosol | 5.4.2.7 | ERR1204037.contigs.RAST.CDS.527 | -